Fructose and mannose metabolism in Enterococcus faecium EnGen0305
Subsystem of AGORA2 Enterococcus faecium EnGen0305, a genome-scale metabolic model of Enterococcus faecium EnGen0305, version 2.01. It holds 23 reactions and 40 genes.

- ATP + Erythritol <=> ADP + D-Erythritol 4-phosphate in the cytosol. ATP:erythritol 4-phosphotransferase, encoded by UK3_RS12090 or WP_002317520.1.
- ATP + L-fucose => ADP + L-Fucose 1-phosphate + H+ in the cytosol. Fucokinase (EC 2.7.1.52), encoded by UK3_RS08115 or UK3_RS07730 or WP_002297537.1. MetaNetX MNXR99595.
- D-Mannitol 1-phosphate + NAD+ <=> D-Fructose 6-phosphate + H+ + NADH in the cytosol. mannitol-1-phosphate 5-dehydrogenase (EC 1.1.1.17), encoded by (UK3_RS15535 or WP_002302138.1) or (UK3_RS15535 or WP_002302138.1). MetaNetX MNXR83262.
- ADP + D-Fructose 6-phosphate <=> AMP + D-Fructose 1,6-bisphosphate + H+ in the cytosol. ADP:D-fructose-6-phosphate 1-phosphotransferase, encoded by UK3_RS11775 or rbsK [WP_002286294.1].
- D-Fructose 6-phosphate + ITP(3-) <=> D-Fructose 1,6-bisphosphate + H+ + IDP(3-) in the cytosol. ITP:D-fructose-6-phosphate 1-phosphotransferase, encoded by UK3_RS10915 or UK3_RS11715 or E6A31_RS02690 [WP_002293834.1] or UK3_RS03820.
- D-Fructose 6-phosphate + phosphate => Acetyl phosphate + D-Erythrose 4-phosphate + H2O in the cytosol. D-Fructose-6-phosphate D-erythrose-4-phosphate-lyase (EC 4.1.2.22), encoded by UK3_RS08365. MetaNetX MNXR84793.
- D-Mannose 6-phosphate <=> D-Fructose 6-phosphate in the cytosol. Mannose-6-Phosphate Isomerase (EC 5.3.1.8), encoded by WP_002287262.1 or UK3_RS15575. KEGG R01819; MetaNetX MNXR101382.
- NAD+ + D-Sorbitol 6-phosphate <=> D-Fructose 6-phosphate + H+ + NADH in the cytosol. sorbitol-6-phosphate dehydrogenase (EC 1.1.1.140), encoded by (UK3_RS05470 or WP_002299273.1) or (WP_002299273.1 or UK3_RS05470). MetaNetX MNXR84172.
- D-Fructose 6-phosphate + UTP => D-Fructose 1,6-bisphosphate + H+ + UDP in the cytosol. UTP:D-Fructose-6-Phosphate 1-Phosphotransferase, encoded by E6A31_RS02690 [WP_002293834.1] or UK3_RS03820 or UK3_RS11715 or UK3_RS10915. MetaNetX MNXR105312.
- H2O + mannotriose (beta-1,4) <=> D-Galactose + Melibiose in the cytosol. Alpha-galactosidase (EC 3.2.1.22), encoded by UK3_RS05085 or WP_002330960.1. MetaNetX MNXR79744.
- D-Mannitol + NAD+ <=> H+ + D-Mannose + NADH in the cytosol. mannitol:NAD+ 1-oxidoreductase, encoded by E6A31_RS12025 [WP_002286004.1].
- ATP + D-Mannose => ADP + H+ + D-Mannose 6-phosphate in the cytosol. Hexokinase (D-Mannose:ATP) (EC 2.7.1.1, 2.7.1.7), no gene assigned. Rhea 11031; KEGG R01326; MetaNetX MNXR95795.
- D-Mannose 1-phosphate <=> D-Mannose 6-phosphate in the cytosol. Phosphomannomutase (EC 5.4.2.8), encoded by UK3_RS11480. Rhea 11143; KEGG R01818; MetaNetX MNXR101729.
- L-Rhamnose <=> L-Rhamnulose in the cytosol. L-rhamnose isomerase (EC 5.3.1.14), encoded by (UK3_RS03885 or WP_002298314.1) or (UK3_RS03885 or WP_002298314.1). MetaNetX MNXR4630.
- ATP + L-Rhamnulose => ADP + H+ + L-Rhamnulose 1-phosphate in the cytosol. rhamnulokinase (EC 2.7.1.5), encoded by WP_002298315.1 or UK3_RS03890. MetaNetX MNXR4631.
- L-Rhamnulose 1-phosphate <=> Dihydroxyacetone phosphate + (S)-lactaldehyde in the cytosol. Rhamnulose-1-phosphate aldolase (EC 4.1.2.19), encoded by (UK3_RS03880 or WP_002288248.1) or UK3_RS08365. MetaNetX MNXR84117.
- D-Fructose 1-phosphate <=> Dihydroxyacetone phosphate + D-Glyceraldehyde in the cytosol. D-Fructose 1-Phosphate D-Glyceraldehyde-3-Phosphate-Lyase (EC 4.1.2.13), encoded by UK3_RS12185 or UK3_RS14775. Rhea 30854; KEGG R02568; MetaNetX MNXR99460.
- ATP + D-Glyceraldehyde => ADP + Glyceraldehyde 3-phosphate + H+ in the cytosol. Triokinase (EC 2.7.1.28), encoded by UK3_RS05180 or WP_010778279.1 or UK3_RS13540. KEGG R01059; MetaNetX MNXR104940.
- H2O + NAD+ + Salicylaldehyde <=> 2 H+ + NADH + Salicylic acid, o-Hydroxybenzoic acid in the cytosol. salicylaldehyde:NAD+ oxidoreductase, encoded by E6A31_RS02070 [WP_002286873.1] or UK3_RS11630.
- D-glucose <=> D-Fructose in the cytosol. xylose isomerase (EC 5.3.1.5), encoded by (UK3_RS13390 or WP_002299156.1) or (UK3_RS08815 or E6A31_RS08105 [WP_002288574.1]). MetaNetX MNXR93649.
- ATP + D-Fructose => ADP + D-Fructose 6-phosphate + H+ in the cytosol. Hexokinase (D-Fructose:ATP) (EC 2.7.1.1, 2.7.1.4), no gene assigned. KEGG R00867; MetaNetX MNXR100614.
- ATP + D-Fructose => ADP + D-Fructose 1-phosphate + H+ in the cytosol. Ketohexokinase (EC 2.7.1.3), encoded by UK3_RS04805. Rhea 18148; KEGG R00866; MetaNetX MNXR100936.
- D-Tagatose 6-phosphate + UTP <=> H+ + D-Tagatose 1,6-biphosphate + UDP in the cytosol. UTP:D-Tagatose 6-phosphate 1-phosphotransferase, encoded by UK3_RS11715 or UK3_RS10915 or E6A31_RS02690 [WP_002293834.1] or UK3_RS03820.

Genes: UK3_RS11775, rbsK, UK3_RS12090, WP_002317520.1, UK3_RS08365, UK3_RS12185, UK3_RS14775, UK3_RS08115, UK3_RS07730, WP_002297537.1, UK3_RS10915, UK3_RS11715, E6A31_RS02690, UK3_RS03820, UK3_RS04805, UK3_RS15535, WP_002302138.1, WP_002287262.1, UK3_RS15575, UK3_RS05085, WP_002330960.1, E6A31_RS12025, UK3_RS11480, UK3_RS03885, WP_002298314.1, WP_002298315.1, UK3_RS03890, UK3_RS03880, WP_002288248.1, UK3_RS05470, WP_002299273.1, E6A31_RS02070, UK3_RS11630, UK3_RS05180, WP_010778279.1, UK3_RS13540, UK3_RS13390, WP_002299156.1, UK3_RS08815, E6A31_RS08105